Polycyclic aromatic hydrocarbon degradation in Gordonia polyisoprenivorans (strain DSM 44266 / VH2)
Subsystem of Path2Models BMID000000140683, a genome-scale metabolic model of Gordonia polyisoprenivorans (strain DSM 44266 / VH2). It holds 1 reaction and 4 genes.
The model assigns no subsystems; reactions are grouped by the KEGG pathway of their KEGG reaction, so a group may be only a fragment of its pathway. Arrows are two-way because the pipeline did not curate directions.

reaction | equation | compartment | EC | gene rule | PMID
Protocatechuate:oxygen 3,4-oxidoreductase (decyclizing) | 2 H(+) + 3-carboxy-cis,cis-muconate(3-) ⇌ 3,4-dihydroxybenzoate + dioxygen | intracellular | 1.13.11.3 | pcaH [GPOL_c26860] or pcaG [GPOL_c26870] or MetaCyc_GJWY_2680_MONOMER or MetaCyc_GJWY_2681_MONOMER | -

Genes: pcaH, pcaG, MetaCyc_GJWY_2680_MONOMER, MetaCyc_GJWY_2681_MONOMER